iEaed (maureencarey/paradigm), a genome-scale metabolic model of an organism or community that the file does not name: subsystems with one or two reactions
The model file names no subsystems; reactions are grouped by the subsystem or pathway that their identifiers have in BiGG, VMH, KEGG or MetaCyc, so a group may be only a fragment of its pathway.

Biomass and maintenance functions
- ATP + H2O => ADP + H+ + Phosphate in the cytoplasm. Nucleoside-triphosphatase (ATP) (EC 3.6.3.3, 3.6.3.38, 3.6.3.28, 3.6.3.21, 3.6.3.32, 3.6.3.34, 3.6.3.31, 3.6.3.20, 3.6.3.47, 3.6.3.41, 3.6.4.3, 3.6.4.7, 3.6.3.51, 3.6.4.1, 3.6.4.11, 3.6.3.6, 3.6.3.26, 3.6.3.7, 3.6.3.4, 3.6.3.49, 3.6.4.6, 3.6.4.9, 3.6.3.11, 3.6.1.3, 3.6.3.22, 3.6.3.5, 3.6.3.29, 3.6.3.18, 3.6.3.42, 3.6.3.17, 3.6.3.44, 3.6.3.19, 3.6.3.2, 3.6.3.25, 3.6.3.14, 3.6.4.8, 3.6.3.43, 3.6.3.30, 3.6.3.23, 3.6.3.8, 3.6.3.37, 3.6.3.15, 3.6.3.48, 3.6.3.36, 3.6.3.12, 3.6.4.4, 3.6.3.27, 3.6.3.24, 3.6.3.52, 3.6.3.1, 3.6.4.5, 3.6.3.54, 3.6.3.39, 3.6.1.8, 3.6.4.13, 3.6.3.10, 3.6.3.16, 3.6.1.15, 3.6.1.5, 3.6.4.2, 3.6.3.33, 3.6.3.50, 3.6.3.35, 3.6.4.12, 3.6.3.9, 3.6.3.40, 3.6.4.10, 3.6.3.53, 3.6.3.46), no gene assigned.
- ATP + H2O => ADP + H+ + Phosphate in the cytoplasm. ATP maintenance requirement (EC 3.6.3.3, 3.6.3.38, 3.6.3.28, 3.6.3.21, 3.6.3.32, 3.6.3.34, 3.6.3.31, 3.6.3.20, 3.6.3.47, 3.6.3.41, 3.6.4.3, 3.6.4.7, 3.6.3.51, 3.6.4.1, 3.6.4.11, 3.6.3.6, 3.6.3.26, 3.6.3.7, 3.6.3.4, 3.6.3.49, 3.6.4.6, 3.6.4.9, 3.6.3.11, 3.6.1.3, 3.6.3.22, 3.6.3.5, 3.6.3.29, 3.6.3.18, 3.6.3.42, 3.6.3.17, 3.6.3.44, 3.6.3.19, 3.6.3.2, 3.6.3.25, 3.6.3.14, 3.6.4.8, 3.6.3.43, 3.6.3.30, 3.6.3.23, 3.6.3.8, 3.6.3.37, 3.6.3.15, 3.6.3.48, 3.6.3.36, 3.6.3.12, 3.6.4.4, 3.6.3.27, 3.6.3.24, 3.6.3.52, 3.6.3.1, 3.6.4.5, 3.6.3.54, 3.6.3.39, 3.6.1.8, 3.6.4.13, 3.6.3.10, 3.6.3.16, 3.6.1.15, 3.6.1.5, 3.6.4.2, 3.6.3.33, 3.6.3.50, 3.6.3.35, 3.6.4.12, 3.6.3.9, 3.6.3.40, 3.6.4.10, 3.6.3.53, 3.6.3.46), encoded by EDEG_00829 or EDEG_03347.

Aminosugars metabolism
- Acetyl-CoA + D-Glucosamine 6-phosphate => N-Acetyl-D-glucosamine 6-phosphate + CoA + H+ in the cytoplasm. N acetylglucosamine 6 phosphate synthase (EC 2.3.1.4), no gene assigned.
- N-Acetyl-D-glucosamine 6-phosphate => N-Acetyl-D-glucosamine 1-phosphate in the cytoplasm. Phosphoacetylglucosamine mutase (EC 5.4.2.3), no gene assigned.

Arabinose Metabolism
- D Arabinose + NADP+ => D Arabinono 1 4 lactone + H+ + NADPH in the cytoplasm. D arabinose 1 dehydrogenase  NADP (EC 1.1.1.117), no gene assigned.
- D Arabinose + NAD+ => D Arabinono 1 4 lactone + H+ + NADH in the cytoplasm. ARAB1D1 (EC 1.1.1.117, 1.1.1.116), no gene assigned.

Teichoic acid biosynthesis
- CTP + Glycerol 3-phosphate + H+ => CDPglycerol + Diphosphate in the cytoplasm. Glycerol-3-phosphate cytidylyltransferase (EC 2.7.7.39), no gene assigned.

Polyprenyl Metabolism
- Farnesyl diphosphate + 7 Isopentenyl diphosphate => All trans Decaprenyl diphosphate + 7 Diphosphate in the cytoplasm. Decaprenyl synthase (EC 2.5.1.91), no gene assigned.
- All trans Decaprenyl diphosphate + Isopentenyl diphosphate => Diphosphate + Undecaprenyl diphosphate in the cytoplasm. Undecaprenyl-diphosphate synthase, no gene assigned.

Cofactor recycling
- Ferricytochrome b5 => Ferrocytochrome b5 in the cytoplasm. Ferrocytochrome b5 recycle, cytosol, no gene assigned.

Amino sugar and nucleotide sugar metabolism
- D-Glucosamine 6-phosphate + H2O => Beta-D-Fructose 6-phosphate + Ammonium in the cytoplasm. D-glucosamine-6-phosphate aminohydrolase (ketol isomerizing) (EC 3.5.99.6), no gene assigned.
- Beta-D-Fructose 6-phosphate + L-Glutamine => D-Glucosamine 6-phosphate + L-Glutamate in the cytoplasm. L-glutamine:D-fructose-6-phosphate isomerase (deaminating) (EC 2.6.1.16), no gene assigned.

Drug metabolism - other enzymes
- Oxidized flavoprotein (cytochrome P-450) + H+ + NADPH => Reduced flavoprotein (cytochrome P-450) + NADP+ in the cytoplasm. Cytochrome P-450 reductase, cytosol (EC 1.6.2.4), no gene assigned.

Vitamin B6 metabolism
- H2O + O2 + Pyridoxamine => Hydrogen peroxide + Ammonium + Pyridoxal in the cytoplasm. Pyridoxamine:oxygen oxidoreductase (deaminating) (EC 1.4.3.5), no gene assigned.
- O2 + Pyridoxine => Hydrogen peroxide + Pyridoxal in the cytoplasm. Pyridoxine oxidase (EC 1.4.3.5, 1.1.3.12), no gene assigned.

Benzoate degradation
- CoA + 3-Oxoadipyl-CoA => Acetyl-CoA + Succinyl-CoA in the cytoplasm. 3-oxoadipyl-CoA thiolase (EC 2.3.1.16, 2.3.1.174), no gene assigned.

Alanine and Aspartate Metabolism
- L-Aspartate + ATP + L-Glutamine + H2O => AMP + L-Asparagine + L-Glutamate + H+ + Diphosphate in the cytoplasm. Asparagine synthase (glutamine-hydrolysing) (EC 6.3.5.4), no gene assigned.
- L-Asparagine + H2O => L-Aspartate + Ammonium in the cytoplasm. L-asparaginase (EC 3.5.1.1, 3.5.5.4, 3.5.1.38), no gene assigned.

Tyrosine, Tryptophan, and Phenylalanine Metabolism
- 3-Dehydroquinate => 3-Dehydroshikimate + H2O in the cytoplasm. 3-dehydroquinate dehydratase, irreversible (EC 4.2.1.10), no gene assigned.
- Anthranilate + 5-Phospho-alpha-D-ribose 1-diphosphate => Diphosphate + N-(5-Phospho-D-ribosyl)anthranilate in the cytoplasm. Anthranilate phosphoribosyltransferase (EC 2.4.2.18), encoded by EDEG_00913.

Glycine and Serine Metabolism
- Acetyl-CoA + Glycine => L-2-Amino-3-oxobutanoate + CoA in the cytoplasm. Glycine C-acetyltransferase (EC 2.3.1.37, 2.3.1.29), no gene assigned.

Anaplerotic Reactions
- H2O + Inorganic triphosphate => H+ + Phosphate + Diphosphate in the cytoplasm. Inorganic triphosphatase (EC 3.6.1.25), no gene assigned.
- H2O + Diphosphate => H+ + 2 Phosphate in the cytoplasm. Inorganic diphosphatase (EC 3.6.1.1), no gene assigned.

ROS Detoxification
- 2 H+ + 2 Superoxide anion => Hydrogen peroxide + O2 in the cytoplasm. Superoxide dismutase (EC 1.15.1.1), no gene assigned.

Cofactor and Prosthetic Group Metabolism
- Hydrogen peroxide + Reduced thioredoxin => 2 H2O + Oxidized thioredoxin in the cytoplasm. Hydrogen peroxide reductase (thioredoxin) (EC 1.11.1.16, 1.11.1.15), no gene assigned.

Pentose and glucuronate interconversions
- L-Arabinose + H+ + NADPH => L Arabinitol + NADP+ in the cytoplasm. Arabinose reductase (EC 1.1.1.2, 1.1.1.21), no gene assigned.

Riboflavin metabolism
- 2 5 diamino 6 ribitylamino 4 3H pyrimidinone 5 phosphate + H2O + H+ => 5-Amino-6-(5'-phosphoribitylamino)uracil + Ammonium in the cytoplasm. 2 5 diamino 6 ribitylamino 4 3H  pyrimidinone 5  phosphate deaminase, no gene assigned.

Cholesterol metabolism
- Farnesyl diphosphate + Isopentenyl diphosphate => Geranylgeranyl diphosphate + Diphosphate in the cytoplasm. Farnesyltranstransferase (EC 2.5.1.29), no gene assigned.
- CoA + H+ + Hydroxymethylglutaryl CoA C27H39N7O20P3S => Acetoacetyl-CoA + Acetyl-CoA + H2O in the cytoplasm. Hydroxymethylglutaryl CoA synthase (EC 2.3.3.10), no gene assigned.

Xylose Metabolism
- H+ + NADPH + D-Xylose => NADP+ + Xylitol in the cytoplasm. Xylose reductase (EC 1.1.1.21, 1.1.1.307), no gene assigned.

Glycogen and sucrose metabolism
- D-Fructose 6-phosphate + UDPglucose => H+ + Sucrose 6-phosphate + UDP in the cytoplasm. Sucrose phosphate synthase (EC 2.4.1.14), no gene assigned.

tRNA Metabolism
- L-Aspartate + ATP + TRNA Asn => AMP + L-Aspartyl-tRNA(Asn) + Diphosphate in the cytoplasm. Aspartyl-tRNA synthetase (Asn) (EC 6.1.1.23, 6.1.1.12), no gene assigned.

Carbohydrates and related molecules
- L-Arabinose + H+ + NADPH => L Arabinitol + NADP+ in the cytoplasm. Arabinose reductase (EC 1.1.1.2, 1.1.1.21), no gene assigned.

Phosphate and sulfur
- 3 H2O + Hydrogen sulfide + 3 NADP+ => 4 H+ + 3 NADPH + Sulfite in the cytoplasm. Sulfite reductase  NADPH2 (EC 1.8.1.2), no gene assigned.

Complex Alcohol Metabolism
- 2 methylbutyraldehyde + H+ + NADPH => 2 methyl 1 butanol + NADP+ in the cytoplasm. Aldehyde dehydrogenase  2 methylbutanol  NADP (EC 1.1.1.2, 1.1.1.21), no gene assigned.

Nitrogen metabolism
- ATP + Bicarbonate + Urea CH4N2O => ADP + Allophanate + H+ + Phosphate in the cytoplasm. Urea carboxylase (EC 6.3.4.6), no gene assigned.
- Allophanate + H2O + 3 H+ => 2 CO2 + 2 Ammonium in the cytoplasm. Allophanate hydrolase (EC 3.5.1.54), no gene assigned.

Other Amino Acid Metabolism
- Glycylpeptide + Tetradecanoyl-CoA (n-C14:0CoA) => CoA + N Tetradecanoylglycylpeptide in the cytoplasm. Glycylpeptide N tetradecanoyltransferase (EC 2.3.1.97), no gene assigned.

GlycolysisGluconeogenesis
- ATP + D-Glucose => ADP + Beta D glucose 6 phosphate + H+ in the cytoplasm. Glucokinase (EC 2.7.1.2), no gene assigned.

TCA cycle
- ATP + Bicarbonate + Pyruvate => ADP + H+ + Oxaloacetate + Phosphate in the cytoplasm. Pyruvate carboxylase (EC 6.4.1.1), no gene assigned.

Phospholipid Metabolism
- H2O + 0.005 Phosphatidylcholine yeast specific => 0.02 Decanoate (n-C10:0) + 0.06 Dodecanoate (n-C12:0) + 0.5 Sn-Glycero-3-phosphocholine + H+ + 0.27 Hexadecanoate (n-C16:0) + 0.17 Hexadecenoate (n-C16:1) + 0.05 Octadecanoate (n-C18:0) + 0.24 Octadecenoate (n-C18:1) + 0.09 Octadecadienoate n C182 + 0.1 Tetradecanoate (n-C14:0) in the cytoplasm. Phospholipase B  phosphatidylcholine   yeast specific, no gene assigned.

Sphingolipid metabolism
- H+ + Palmitoyl-CoA (n-C16:0CoA) + L-Serine => 3 Dehydrosphinganine + CO2 + CoA in the cytoplasm. Serine C palmitoyltransferase (EC 2.3.1.50), no gene assigned.
- 3 Dehydrosphinganine + H+ + NADPH => NADP+ + Sphinganine in the cytoplasm. 3 Dehydrosphinganine reductase (EC 1.1.1.102), encoded by EDEG_03764.

Quinone Biosynthesis
- 4-Hydroxybenzoate + All-trans-Octaprenyl diphosphate (5 repeating units) => 3 Hexaprenyl 4 hydroxybenzoate + Diphosphate in the cytoplasm. HBZOPT6, no gene assigned.
- 2-Octaprenyl-6-hydroxyphenol (5 repeating units) + S-Adenosyl-L-methionine => 2-Octaprenyl-6-methoxyphenol (5 repeating units) + S-Adenosyl-L-homocysteine + H+ in the cytoplasm. OHPHM6n, no gene assigned.

Nitrite metabolism
- Nitrate + Reduced thioredoxin => H2O + Nitrite + Oxidized thioredoxin in the cytoplasm. NTRARz, no gene assigned.

Biotin metabolism
- ATP + Biotin + H+ => Biotinyl 5 AMP + Diphosphate in the cytoplasm. Biotin acetyl CoA carboxylase ligase (EC 6.3.4.11, 6.3.4.15, 6.3.4.10, 6.3.4.9, 6.2.1.11), no gene assigned.

Valine, leucine, and isoleucine metabolism
- 3-Methyl-2-oxobutanoate + H+ + Lipoamide => S-(2-Methylpropanoyl)-dihydrolipoamide + CO2 in the cytoplasm. 3-Methyl-2-oxobutanoate:lipoamide oxidoreductase(decarboxylating and acceptor-2-methylpropanoylating) (EC 1.2.4.4), no gene assigned.

Lipid Metabolism
- (S)-3-Methyl-2-oxopentanoate + H+ + Lipoamide => S-(2-Methylbutanoyl)-dihydrolipoamide + CO2 in the cytoplasm. 3-Methyl-2-oxopentanoate:lipoamide oxidoreductase(decarboxylating and acceptor-2-methylpropanoylating) (EC 1.2.4.4), no gene assigned.

Translation
- 2 H+ + Alpha-D-Ribose 5-phosphate + Uracil => H2O + Pseudouridine 5 phosphate C9H11N2O9P in the cytoplasm. Pseudouridylate synthase, no gene assigned.

Central Metabolism
- FAD + Glycerol 3-phosphate => Dihydroxyacetone phosphate + FADH2 in the cytoplasm. Glycerol-3-phosphate dehydrogenase (FAD) (EC 1.1.5.3, 1.1.99.5), no gene assigned.

Aromatic Compound degradation
- 3-Oxopimeloyl-CoA + CoA => Acetyl-CoA + Glutaryl-CoA mitochondria + 5 H+ in the cytoplasm. Oxopimelylcoa:glutarylcoa acyltransferase (EC 2.3.1.16), no gene assigned.

Biosynthesis of unsaturated fatty acids
- 2 Ferrocytochrome b5 + 2 H+ + O2 + Stearoyl-CoA (n-C18:0CoA) => 2 Ferricytochrome b5 + 2 H2O + (9Z)-octadecenoyl-coa in the cytoplasm. Stearoyl-CoA delta9-desaturase (EC 1.14.19.1), no gene assigned.

Alternate Carbon, Butanediol Metabolism
- R Acetoin + CoA + NAD+ => Acetaldehyde + Acetyl-CoA + H+ + NADH in the cytoplasm. Acetoin dehydrogenase, no gene assigned.

Aromatic Acid Breakdown
- H2O + Phenylacetyl-CoA => CoA + Phenylacetic acid in the cytoplasm. Phenylacetyl CoA thioesterase (EC 3.1.2.-, 3.1.2.23, 3.1.2.20), encoded by EDEG_00458.

Peptidoglycan Metabolism
- Undecaprenyl-diphospho-N-acetylmuramoyl-L-alanyl-gamma-D-glutamyl-L-lysyl-D-alanyl-D-alanine + UDP-N-acetyl-D-glucosamine => H+ + Undecaprenyl-diphospho-N-acetylmuramoyl-(N-acetylglucosamine)-L-alanyl-gamma-D-glutamyl-L-lysyl-D-alanyl-D-alanine + UDP in the cytoplasm. UDP-N-acetylglucosamine-N-acetylmuramyl-(pentapeptide)pyrophosphoryl-undecaprenol N-acetylglucosamine transferase (EC 2.4.1.227), encoded by EDEG_01144.

Threonine and Lysine Metabolism
- L 2 Aminoadipate + ATP + H+ + NADH => L 2 Aminoadipate 6 semialdehyde + AMP + NAD+ + Diphosphate in the cytoplasm. L aminoadipate semialdehyde dehydrogenase  NADH (EC 1.2.1.31), no gene assigned.
- L 2 Aminoadipate 6 semialdehyde + L-Glutamate + H+ + NADPH => H2O + NADP+ + L Saccharopine in the cytoplasm. Saccharopine dehydrogenase  NADP  L glutamate forming (EC 1.5.1.10, 1.5.1.9), encoded by EDEG_01479.

Porphyrin and chlorophyll metabolism
- 4 Fe2+ + 4 H+ + O2 => 4 Iron (Fe3+) + 2 H2O in the extracellular. Fe(II):oxygen oxidoreductase Porphyrin and chlorophyll metabolism EC:1.16.3.1, encoded by EDEG_01708 or EDEG_03203.
- Heme O C49H56FeN4O5 + NADH + O2 => H2O + Heme A C49H55FeN4O6 + NAD+ in the cytoplasm. Heme O monooxygenase  mitochondrial, no gene assigned.

Asparagine metabolism
- L-Asparagine + H2O => L-Aspartate + Ammonium in the extracellular. L asparaginase  extracellular (EC 3.5.1.1, 3.5.5.4, 3.5.1.38), encoded by EDEG_02702.

NAD Metabolism
- H2O + Nicotinate D-ribonucleotide => Nicotinate D-ribonucleoside + Phosphate in the cytoplasm. 5'-nucleotidase (EC 3.1.3.5, 3.1.3.-), encoded by EDEG_03192.

TETRAHYDROBIOPTERIN METABOLISM
- 2,5-Diaminopyrimidine nucleoside triphosphate + 4 H+ => 2,5-Diamino-6-(5-triphosphoryl-3,4-trihydroxy-2-oxopentyl)- amino-4-oxopyrimidine in the cytoplasm. GTP 7,8-8,9-dihydrolase Folate biosynthesis EC:3.5.4.16, encoded by EDEG_03409.

Glycolysis/Gluconeogensis/Butanoate metabolism
- H+ + Pyruvate + Thiamine diphosphate => 2-(alpha-Hydroxyethyl)thiamine diphosphate + CO2 in the cytoplasm. Acetolactate synthase (step 1), no gene assigned.

ATP-driven transport
- ATP [cytoplasm] + H2O [cytoplasm] + L-Lysine [extracellular] => ADP [cytoplasm] + H+ [cytoplasm] + L-Lysine [cytoplasm] + Phosphate [cytoplasm]. L-lysine transport via ABC system (EC 3.6.3.21), no gene assigned.

Amino acids and related molecules
- Reduced glutathione + H2O => Cys Gly + L-Glutamate in the extracellular. Gamma glutamyltransferase (EC 3.4.19.13), no gene assigned.
- L-Arginine + H2O => L Ornithine + Urea CH4N2O in the cytoplasm. Arginase (EC 3.5.3.1), no gene assigned.

Selenoamino acid metabolism
- 6 Reduced ferredoxin + Selenite => 6 Oxidized ferredoxin + 3 H2O + 6 H+ + Selenide in the cytoplasm. Selenite:ferredoxin oxidoreductase, cytosol (EC 1.8.7.1), no gene assigned.

Energy Metabolism
- 3 ADP [cytoplasm] + 10 H+ [extracellular] + 3 Phosphate [cytoplasm] => 3 ATP [cytoplasm] + 3 H2O [cytoplasm] + 7 H+ [cytoplasm]. ATP synthase (10 protons for three ATP), no gene assigned.

Redox Metabolism
- 2 H+ [cytoplasm] + Menaquinol 8 [cytoplasm] + 0.5 O2 [cytoplasm] => H2O [cytoplasm] + 2 H+ [extracellular] + Menaquinone 8 [cytoplasm]. CYTBD2, no gene assigned.

Pyruvate metabolism;Glyoxylate metabolism
- 2 Reduced ferredoxin => 2 Oxidized ferredoxin + Hydrogen + 2 H+ in the cytoplasm. (FeFe)-hydrogenase, cytoplasm (EC 1.12.7.2, 1.12.99.-), no gene assigned.

Folate Metabolism
- H2O + 5,10-Methenyltetrahydrofolate => 5-Formyltetrahydrofolate + H+ in the cytoplasm. Tetrahydrofolate aminomethyltransferase (EC 2.1.2.10), no gene assigned.

Fatty acid synthesis
- ATP + CoA + Decanoate (n-C10:0) => AMP + Decanoyl-CoA (n-C10:0CoA) + Diphosphate in the cytoplasm. Butyrate Coenzyme A Ligase, no gene assigned.

Phenylalanine, tyrosine and tryptophan biosynthesis
- Anthranilate + 5-Phospho-alpha-D-ribose 1-diphosphate => H+ + Diphosphate + N-(5-Phospho-D-ribosyl)anthranilate in the cytoplasm. N-(5-Phospho-D-ribosyl)anthranilate:pyrophosphate phosphoribosyl-transferase (EC 2.4.2.18), encoded by EDEG_00913.

Biosynthesis of steroids
- Dimethylallyl diphosphate + Isopentenyl diphosphate => Geranyl diphosphate + H+ + Diphosphate in the cytoplasm. Geranyl pyrophosphate synthase, chloroplast (EC 2.5.1.1), encoded by EDEG_03618.

Carbon fixation
- Dihydroxyacetone phosphate + D-Erythrose 4-phosphate => Sedoheptulose 1,7-bisphosphate in the cytoplasm. Sedoheptulose 1,7-bisphosphate D-glyceraldehyde-3-phosphate-lyase (EC 4.1.2.13), no gene assigned.

Glycolysis / Gluconeogenesis;Alanine and aspartate metabolism
- 2-(alpha-Hydroxyethyl)thiamine diphosphate + Lipoamide => S-Acetyldihydrolipoamide + Thiamine diphosphate in the cytoplasm. Pyruvate dehydrogenase (lipoamide), chloroplast irreversible (EC 1.2.4.1), no gene assigned.

Starch metabolism
- ATP + D-Glucose 1-phosphate => ADPglucose + Diphosphate in the cytoplasm. Glucose-1-phosphate adenylyltransferase (chloroplast) (EC 2.7.7.27), encoded by EDEG_01923 or EDEG_02463.

Lysine metabolism
- H2O + NADP+ + L Saccharopine => L 2 Aminoadipate 6 semialdehyde + L-Glutamate + H+ + NADPH in the cytoplasm. Saccharopine dehydrogenase (NAD, L-glutamate forming), mitochondrial (EC 1.5.1.10, 1.5.1.9), encoded by EDEG_01479.
- 2 Oxoadipate + L-Glutamate => L 2 Aminoadipate + 2-Oxoglutarate in the cytoplasm. 2 aminoadipate transaminase (EC 2.6.1.39), no gene assigned.

Alanine and aspartate metabolism;Nitrogen metabolism
- L-Asparagine + H2O + H+ => L-Aspartate + Ammonium in the cytoplasm. Asparaginase (EC 3.5.1.1, 3.5.5.4, 3.5.1.38), encoded by EDEG_02702.

Carotenoid biosynthesis
- Alpha-Carotene + H+ + NADPH + O2 => Alpha-Cryptoxanthin + H2O + NADP+ in the cytoplasm. Alpha-carotene hydroxylase (alpha-cryptoxanthin forming), no gene assigned.
- H+ + NADPH + O2 + Zeinoxanthin => H2O + Lutein + NADP+ in the cytoplasm. Zeinoxanthin hydroxylase (EC 1.14.99.45), no gene assigned.

Sulfur metabolism
- H2O + O2 + Sulfite => Hydrogen peroxide + H+ + Sulfate in the cytoplasm. Sulfite oxidase (EC 1.8.3.1), no gene assigned.

Alternate Carbon and Nitrogen source, Dipeptide Metabolism
- H2O + Leucylleucine => 2 L-Leucine in the cytoplasm. Hydrolysis of Leucylleucine in the small intestine for cellular uptake (EC 3.4.13), no gene assigned.

Pyridoxine Metabolism
- 2 H2O + Ammonium + 0.5 O2 + Pyridoxal => 2 Hydrogen peroxide + Pyridoxamine in the cytoplasm. Pyridoxal oxidase (EC 1.4.3.5), no gene assigned.

Urea cycle/amino group metabolism
- L-Arginine + H2O => Ornithine + Urea CH4N2O in the cytoplasm. Arginase (EC 3.5.3.1), no gene assigned.